One subsystem of AAA028A23 (celawson87/reverseEcology), a genome-scale metabolic model of an organism or community that the file does not name: 10 reactions and 5 genes.
The model file names no subsystems; reactions are grouped by the subsystem or pathway that their identifiers have in BiGG, VMH, KEGG or MetaCyc, so a group may be only a fragment of its pathway.

reaction | equation | compartment | EC | gene rule | PMID
(S)-3-Hydroxyisobutyryl-CoA hydro-lyase | H2O + Methacrylyl-CoA <=> (S)-3-Hydroxyisobutyryl-CoA | cytosol | 4.2.1.17 | AAA028A23_CDS_792 or AAA028A23_CDS_735 | -
(2S,3S)-3-hydroxy-2-methylbutanoyl-CoA:NAD+ oxidoreductase | NAD + 2-methyl-3-hydroxy-butyryl-CoA <=> NADH + H+ + 2-Methylacetoacetyl-CoA | cytosol | 1.1.1.178, 1.1.1.35 | unknown gene and AAA028A23_CDS_792 | -
Propanoyl-CoA:acetyl-CoA C-acyltransferase | Acetyl-CoA + Propionyl-CoA <=> CoA + 2-Methylacetoacetyl-CoA | cytosol | 2.3.1.16, 2.3.1.9 | AAA028A23_CDS_793 | -
L-Leucine:2-oxoglutarate aminotransferase | 2-Oxoglutarate + L-Leucine <=> L-Glutamate + 4MOP | cytosol | 2.6.1.42, 2.6.1.6, 2.6.1.67 | AAA028A23_CDS_790 | -
L-Isoleucine:2-oxoglutarate aminotransferase | 2-Oxoglutarate + L-Isoleucine <=> L-Glutamate + 3MOP | cytosol | 2.6.1.42 | AAA028A23_CDS_790 | -
L-Valine:2-oxoglutarate aminotransferase | 2-Oxoglutarate + L-Valine <=> L-Glutamate + 3-Methyl-2-oxobutanoate | cytosol | 2.6.1.42, 2.6.1.6 | AAA028A23_CDS_790 | -
3-methylbutanoyl-CoA:enzyme N6-(dihydrolipoyl)lysine | Dihydrolipoamide + Isovaleryl-CoA <=> CoA + S-(3-Methylbutanoyl)-dihydrolipoamide-E | cytosol | 2.3.1.168 | AAA028A23_CDS_312 | -
(S)-2-methylbutanoyl-CoA:enzyme N6-(dihydrolipoyl)lysine | Dihydrolipoamide + 2-Methylbutyryl-CoA <=> CoA + S-(2-Methylbutanoyl)-dihydrolipoamide-E | cytosol | 2.3.1.168 | AAA028A23_CDS_312 | -
(2S,3S)-3-Hydroxy-2-methylbutanoyl-CoA hydro-liase | 2-methyl-3-hydroxy-butyryl-CoA <=> H2O + Tiglyl-CoA | cytosol | 4.2.1.17 | AAA028A23_CDS_792 or AAA028A23_CDS_735 | -
2-methylpropanoyl-CoA:enzyme N6-(dihydrolipoyl)lysine | Dihydrolipoamide + Isobutyryl-CoA <=> CoA + S-(2-Methylpropionyl)-dihydrolipoamide | cytosol | 2.3.1.168 | AAA028A23_CDS_312 | -

Genes: AAA028A23_CDS_792, AAA028A23_CDS_735, AAA028A23_CDS_790, AAA028A23_CDS_312, AAA028A23_CDS_793

Subsystem: Valine, leucine and isoleucine degradation